Generated by homology with MetaCyc database (JunGeng/Microbiota-D3): flavin biosynthesis II (archaea)
Organism: Blautia obeum ATCC 29174
5 reactions and 6 genes.

- ATP + FMN + H+ → FAD + diphosphate in the system. FAD synthetase;FMN adenylyltransferase (EC 2.7.7.2), encoded by NQ503_RS07385. Rhea 17238; KEGG R00161.
- D-ribulose 5-phosphate → 1-deoxy-L-glycero-tetrulose 4-phosphate + formate + H+ in the system. 3,4-dihydroxy-2-butanone-4-phosphate synthase;3,4-dihydroxy-2-butanone 4-phosphate synthase;3,4 dihydroxy-2-butanone-4-phosphate synthase (EC 4.1.99.12), encoded by NQ503_RS16685. Rhea 18458; KEGG R07281.
- 5-amino-6-(D-ribitylamino)uracil + 1-deoxy-L-glycero-tetrulose 4-phosphate → 6,7-dimethyl-8-(1-D-ribityl)lumazine + H+ + phosphate + 2 H2O in the system. 6,7-dimethyl-8-ribityllumazine synthase (EC 2.5.1.78), encoded by ribH. Rhea 26152; KEGG R04457.
- 2 6,7-dimethyl-8-(1-D-ribityl)lumazine + H+ → 5-amino-6-(D-ribitylamino)uracil + riboflavin in the system. riboflavine synthetase;riboflavin synthase;riboflaving synthase (EC 2.5.1.9), encoded by ribE. Rhea 20773; KEGG R00066.
- 5-amino-6-(5-phospho-D-ribitylamino)uracil + H2O → 5-amino-6-(D-ribitylamino)uracil + phosphate in the system. 5-amino-6-(5-phospho-D-ribitylamino)uracil phosphatase (EC 3.1.3.104), encoded by NQ503_RS06365 or WP_081017249.1. Rhea 25198; KEGG R07280.